TETRAHYDROBIOPTERIN METABOLISM in Bifidobacterium longum NCC2705
Subsystem of Bifidobacterium_longum_NCC2705_SEED_model (dengxiao01/model_contorl), a genome-scale metabolic model of Bifidobacterium longum NCC2705. It holds 4 reactions and 1 gene.
The model file names no subsystems; reactions are grouped by the subsystem or pathway that their identifiers have in BiGG, VMH, KEGG or MetaCyc, so a group may be only a fragment of its pathway.

reaction | equation | compartment | EC | gene rule | PMID
mnxr189060c3 | 2,5-diamino-6-ribosylamino-4(3H)pyrimidinone 5'-triphosphate <=> 2,5-Diamino-6-(5'-triphosphoryl-3',4'-trihydroxy-2'-oxopentyl)-amino-4-oxopyrimidine | cytoplasm | 3.5.4.16 | peg.1601 | -
mnxr105370c3 | 2,5-Diamino-6-(5'-triphosphoryl-3',4'-trihydroxy-2'-oxopentyl)-amino-4-oxopyrimidine => 4 H(+) + 7,8-dihydroneopterin 3'-triphosphate + H2O | cytoplasm | 3.5.4.16 | peg.1601 | -
mnxr151843c3 | 7,8-dihydroneopterin 3'-triphosphate + 3 H2O => 2 H(+) + 7,8-dihydroneopterin + 3 phosphate | cytoplasm | 3.1.3.1 | - | -
mnxr189537c3 | GTP + 4 H(+) + H2O => Formamidopyrimidine nucleoside triphosphate | cytoplasm | 3.5.4.16 | peg.1601 | -